Pathway: Chlorocyclohexane and chlorobenzene degradation - Synechococcus sp. WH 7803
KEGG pathway syx00361
Organism: Synechococcus sp. WH 7803 (Prokaryotes > Bacteria > Cyanobacteriota > Synechococcus)
Projected from a reference pathway through KEGG orthologs, so not all of it need apply to this organism.
Class: Metabolism > Xenobiotics biodegradation and metabolism

## Reactions
- 2,5-Dichloro-carboxymethylenebut-2-en-4-olide => 2,5-Dichloro-4-oxohex-2-enedioate. 2,5-Dichloro-carboxymethylenebut-2-en-4-olide + H2O <=> 2,5-Dichloro-4-oxohex-2-enedioate (R06835, EC 3.1.1.45). Catalysed by carboxymethylenebutenolidase: SynWH7803_0144, SynWH7803_2450.
- cis-2-Chloro-4-carboxymethylenebut-2-en-1,4-olide => 2-Chloromaleylacetate. cis-2-Chloro-4-carboxymethylenebut-2-en-1,4-olide + H2O <=> 2-Chloromaleylacetate (R05511, EC 3.1.1.45). Catalysed by carboxymethylenebutenolidase: SynWH7803_0144, SynWH7803_2450.
- trans-4-Carboxymethylenebut-2-en-4-olide => 2-Maleylacetate. trans-4-Carboxymethylenebut-2-en-4-olide + H2O <=> 2-Maleylacetate (R06838, EC 3.1.1.45). Catalysed by carboxymethylenebutenolidase: SynWH7803_0144, SynWH7803_2450.
- cis-4-Carboxymethylenebut-2-en-4-olide => 2-Maleylacetate. cis-4-Carboxymethylenebut-2-en-4-olide + H2O <=> 2-Maleylacetate (R03893, EC 3.1.1.45). Catalysed by carboxymethylenebutenolidase: SynWH7803_0144, SynWH7803_2450.
- Protoanemonin => cis-Acetylacrylate. Protoanemonin + H2O <=> cis-Acetylacrylate (R05510, EC 3.1.1.45). Catalysed by carboxymethylenebutenolidase: SynWH7803_0144, SynWH7803_2450.
- 2,3,5-Trichlorodienelactone => 2,3,5-Trichloromaleylacetate. 2,3,5-Trichlorodienelactone + H2O <=> 2,3,5-Trichloromaleylacetate (R09136, EC 3.1.1.45). Catalysed by carboxymethylenebutenolidase: SynWH7803_0144, SynWH7803_2450.
